Arginine and proline metabolism in Sinorhizobium meliloti 1021
Subsystem of Smeli (uditakankananonononono/mega27-02-virtual-cell), a genome-scale metabolic model of Sinorhizobium meliloti 1021. It holds 50 reactions and 63 genes.
The model file names no subsystems; reactions are grouped by the subsystem or pathway that their identifiers have in BiGG, VMH, KEGG or MetaCyc, so a group may be only a fragment of its pathway.

1. Acetylornithine deacetylase (ACODA), EC 3.5.1.14, 3.5.1.16
   N2-Acetyl-L-ornithine + H2O => Acetate + Ornithine  (cytosol)
   Genes: SM_b21279 or SMa1836 or SMc02256 or SMc02450
   Rhea 15941, 15942; KEGG R00669; MetaNetX MNXR95377

2. Ornithine carbamoyltransferase (OCBT), EC 2.1.3.3
   Carbamoyl phosphate + Ornithine <=> L-Citrulline + H+ + Phosphate  (cytosol)
   Genes: SMc02137 or (SMa0695 and SMc02137)
   Rhea 19513, 19514; KEGG R01398; MetaNetX MNXR102137

3. Argininosuccinate synthase (ARGSS), EC 6.3.4.5
   L-Aspartate + ATP + L-Citrulline => AMP + N(omega)-(L-Arginino)succinate + H+ + Diphosphate  (cytosol)
   Genes: SMc00659 or SMc03826
   Rhea 10932, 10933; KEGG R01954; MetaNetX MNXR138060

4. Argininosuccinate lyase (ARGSL), EC 4.3.2.1
   N(omega)-(L-Arginino)succinate <=> L-Arginine + Fumarate  (cytosol)
   Genes: SM_b21094 or SMc00725
   Rhea 24020, 24021; KEGG R01086; MetaNetX MNXR138059

5. Arginine deiminase (ARGDI), EC 3.5.3.6
   L-Arginine + H2O => L-Citrulline + Ammonium  (cytosol)
   Genes: SMa1670
   Rhea 19597, 19598; KEGG R00552; MetaNetX MNXR95941

6. Ornithine carbamoyltransferase  catabolic (OCBT2i)
   L-Citrulline + H+ + Phosphate => Carbamoyl phosphate + Ornithine  (cytosol)
   Genes: SMa0695

7. Ornithine cyclodeaminase (ORNCD), EC 4.3.1.12
   Ornithine <=> Ammonium + L-Proline  (cytosol)
   Genes: SM_b20433 or SM_b21494 or SMa0486 or SMa1871
   Rhea 24368, 24369; KEGG R00671; MetaNetX MNXR102218

8. Proline dehydrogenase (PROD2), EC 1.5.-.-, 1.5.99.8
   Flavin adenine dinucleotide oxidized + L-Proline => 1-Pyrroline-5-carboxylate + Flavin adenine dinucleotide reduced + H+  (cytosol)
   Genes: SMc02181
   Rhea 26124, 26125; KEGG R10507; MetaNetX MNXR103187

9. 1-pyrroline-5-carboxylate dehydrogenase (P5CD), EC 1.2.1.88, 1.5.1.12
   1-Pyrroline-5-carboxylate + 2 H2O + Nicotinamide adenine dinucleotide => L-Glutamate + H+ + Nicotinamide adenine dinucleotide - reduced  (cytosol)
   Genes: SMc02181
   Rhea 16417, 16418; KEGG R00707; MetaNetX MNXR102301

10. N-acetylglutamate synthase (ACGS), EC 2.3.1.1
   Acetyl-CoA + L-Glutamate => N-Acetyl-L-glutamate + Coenzyme A + H+  (cytosol)
   Genes: SMc02450
   Rhea 24292, 24293; KEGG R00259; MetaNetX MNXR95259

11. Acetylglutamate kinase (ACGK), EC 2.7.2.8
   N-Acetyl-L-glutamate + ATP => N-Acetyl-L-glutamyl 5-phosphate + ADP  (cytosol)
   Genes: SMc01726
   Rhea 14629, 14630; KEGG R02649; MetaNetX MNXR95256

12. N-acetyl-g-glutamyl-phosphate reductase (AGPR), EC 1.2.1.38
   N-Acetyl-L-glutamate 5-semialdehyde + Nicotinamide adenine dinucleotide phosphate + Phosphate <=> N-Acetyl-L-glutamyl 5-phosphate + H+ + Nicotinamide adenine dinucleotide phosphate - reduced  (cytosol)
   Genes: SMc01801
   Rhea 21588, 21589; KEGG R03443; MetaNetX MNXR95530

13. Acetylornithine transaminase (ACOTA), EC 2.6.1.11
   N2-Acetyl-L-ornithine + 2-Oxoglutarate <=> N-Acetyl-L-glutamate 5-semialdehyde + L-Glutamate  (cytosol)
   Genes: SM_b21186 or SMc02138
   Rhea 18049, 18050; KEGG R02283; MetaNetX MNXR95388

14. N-acetylornithine deacetylase (NACODA)
   N-Acetyl-L-glutamate 5-semialdehyde + H2O => Acetate + L-Glutamate 5-semialdehyde  (cytosol)
   Genes: SMa1836
   Rhea 30503, 30504; MetaNetX MNXR101860

15. Ornithine transaminase (ORNTA), EC 2.6.1.13
   2-Oxoglutarate + Ornithine <=> L-Glutamate 5-semialdehyde + L-Glutamate  (cytosol)
   Genes: SMc02138
   Rhea 25160, 25161; KEGG R00667; MetaNetX MNXR102220

16. Glutamate 5-kinase (GLU5K), EC 2.7.2.11
   ATP + L-Glutamate => ADP + L-Glutamate 5-phosphate  (cytosol)
   Genes: SMc03252 or SMc03776
   Rhea 14877, 14878; KEGG R00239; MetaNetX MNXR100277

17. Glutamate-5-semialdehyde dehydrogenase (G5SD), EC 1.2.1.41
   L-Glutamate 5-phosphate + H+ + Nicotinamide adenine dinucleotide phosphate - reduced => L-Glutamate 5-semialdehyde + Nicotinamide adenine dinucleotide phosphate + Phosphate  (cytosol)
   Genes: SMc03777
   Rhea 19541, 19542; KEGG R03313; MetaNetX MNXR99896

18. Pyrroline-5-carboxylate reductase (P5CR), EC 1.5.1.2
   1-Pyrroline-5-carboxylate + 2 H+ + Nicotinamide adenine dinucleotide phosphate - reduced => Nicotinamide adenine dinucleotide phosphate + L-Proline  (cytosol)
   Genes: SMc02677
   Rhea 14109, 14110; KEGG R01251; MetaNetX MNXR102302

19. Proline dehydrogenase (q8) (PROD3)
   L-Proline + Ubiquinone-8 => 1-Pyrroline-5-carboxylate + H+ + Ubiquinol-8  (cytosol)
   Genes: SMc02181

20. Pyrroline-5-carboxylate reductase(nadh) (P5CRx), EC 1.5.1.2, 1.5.99.8
   1-Pyrroline-5-carboxylate + 2 H+ + Nicotinamide adenine dinucleotide - reduced => Nicotinamide adenine dinucleotide + L-Proline  (cytosol)
   Genes: SMc02677
   Rhea 14105, 14106; KEGG R01248; MetaNetX MNXR102303

21. PROR
   L-Proline <=> D-Proline + H+  (cytosol)
   Genes: SM_b20268 or SM_b21134

22. Ornithine Decarboxylase (ORNDC), EC 4.1.1.17
   H+ + Ornithine => CO2 + Putrescine  (cytosol)
   Genes: SMa0680 or SMc02983
   Rhea 22964, 22965; KEGG R00670; MetaNetX MNXR102209

23. Putrescine acetyltransferase (PTRCAT1), EC 2.3.1.57
   Acetyl-CoA + Putrescine => N Acetylputrescine + Coenzyme A + H+  (cytosol)
   Genes: SMc00906
   Rhea 25181, 25182; KEGG R01154; MetaNetX MNXR103335

24. N acetylputrescine oxygen oxireductase  deaminating (APRTO2), EC 1.4.3.4
   N Acetylputrescine + H2O + O2 => Hydrogen peroxide + N4 Acetylaminobutanal + Ammonium  (cytosol)
   KEGG R04025; MetaNetX MNXR95900

25. N4 AcetylaminobutanalNAD oxidoreductase (NABTNO), EC 1.2.1.3
   H2O + N4 Acetylaminobutanal + Nicotinamide adenine dinucleotide => 4 Acetamidobutanoate + 2 H+ + Nicotinamide adenine dinucleotide - reduced  (cytosol)
   Genes: SM_b21301 or SMa0796 or SMa1415 or SMa1731 or SMa2213 or SMc00094 or SMc01588 or SMc02689
   Rhea 31231, 31232; KEGG R05050; MetaNetX MNXR101805

26. Putrescine Transaminase (PTRCTA), EC 2.6.1.29, 2.6.1.82
   2-Oxoglutarate + Putrescine => 4-Aminobutanal + L-Glutamate  (cytosol)
   Genes: SMa1855
   Rhea 23816, 23817; KEGG R01155; MetaNetX MNXR103337

27. Aminobutyraldehyde dehydrogenase (ABUTD), EC 1.2.1.-, 1.2.1.19, 1.2.1.3
   4-Aminobutanal + H2O + Nicotinamide adenine dinucleotide => 4-Aminobutanoate + 2 H+ + Nicotinamide adenine dinucleotide - reduced  (cytosol)
   Genes: SMa0796 or SMa1415 or SMa1731 or SMa2213 or SMc00094 or SMc01588 or SMc01656 or SMc01971 or SMc02689
   Rhea 19105, 19106; KEGG R02549; MetaNetX MNXR95191

28. 4-aminobutyrate transaminase (ABTA), EC 2.6.1.19
   4-Aminobutanoate + 2-Oxoglutarate => L-Glutamate + Succinic semialdehyde  (cytosol)
   Genes: SM_b21186 or SMc02138 or SMc02413
   Rhea 23352, 23353; KEGG R01648; MetaNetX MNXR95186

29. Succinate-semialdehyde dehydrogenase (NAD) (SSALx), EC 1.2.1.16, 1.2.1.24
   H2O + Nicotinamide adenine dinucleotide + Succinic semialdehyde => 2 H+ + Nicotinamide adenine dinucleotide - reduced + Succinate  (cytosol)
   Genes: SMa0805 or SMa1848 or SMc01588 or SMc02780
   Rhea 13217, 13218; KEGG R00713; MetaNetX MNXR104540

30. Succinate-semialdehyde dehydrogenase (NADP) (SSALy), EC 1.2.1.16, 1.2.1.79
   H2O + Nicotinamide adenine dinucleotide phosphate + Succinic semialdehyde => 2 H+ + Nicotinamide adenine dinucleotide phosphate - reduced + Succinate  (cytosol)
   Genes: SM_b20378 or SM_b20424 or SM_b21539 or SMa0805 or SMa1848 or SMc01588 or SMc01971 or SMc02780
   Rhea 13213, 13214; KEGG R00714; MetaNetX MNXR104541

31. Spermidine synthase (SPMS), EC 2.5.1.16
   S-Adenosylmethioninamine + Putrescine => 5-Methylthioadenosine + H+ + Spermidine  (cytosol)
   Rhea 12721, 12722; KEGG R01920; MetaNetX MNXR95860

32. Methylthioadenosine nucleosidase (MTAN), EC 3.2.2.16, 3.2.2.9
   5-Methylthioadenosine + H2O => 5-Methylthio-D-ribose + Adenine  (cytosol)
   Genes: SMc00395
   Rhea 13617, 13618; KEGG R01401; MetaNetX MNXR101744

33. 5-methylthioribose kinase (MTRK), EC 2.7.1.100
   5-Methylthio-D-ribose + ATP => 5-Methylthio-5-deoxy-D-ribose 1-phosphate + ADP + H+  (cytosol)
   Genes: SM_b20623
   Rhea 22312, 22313; KEGG R04143; MetaNetX MNXR101760

34. 5-methylthioribose-1-phosphate isomerase (MTRI), EC 5.3.1.23
   5-Methylthio-5-deoxy-D-ribose 1-phosphate <=> 5-Methylthio-5-deoxy-D-ribulose 1-phosphate  (cytosol)
   Genes: SM_b20623 or SM_b20624
   Rhea 19989, 19990; KEGG R04420; MetaNetX MNXR101759

35. 5-Methylthio-5-deoxy-D-ribulose 1-phosphate dehydratase (MDRPD), EC 4.2.1.109
   5-Methylthio-5-deoxy-D-ribulose 1-phosphate => 2,3-diketo-5-methylthio-1-phosphopentane + H2O  (cytosol)
   Rhea 15549, 15550; KEGG R07392; MetaNetX MNXR125830

36. Arginine racemase (ARGR)
   L-Arginine <=> D-Arginine  (cytosol)

37. L Arginine pyruvate transaminase (ARUH), EC 2.6.1.84
   L-Arginine + Pyruvate <=> 2-Oxoarginine + L-Alanine  (cytosol)
   Genes: SMc02262
   Rhea 13833, 13834; KEGG R08197; MetaNetX MNXR96038

38. Oxoarginine decarboxylase (OARGDC), EC 4.1.1.75
   2-Oxoarginine + H+ => CO2 + 4-Guanidinobutanal  (cytosol)
   Genes: SMc02263
   Rhea 11340, 11341; KEGG R03178; MetaNetX MNXR102132

39. 4 Guanidinobutanoate (GDBTALDH), EC 1.2.1.54
   4-Guanidinobutanal + H2O + Nicotinamide adenine dinucleotide => 4 Guanidinobutanoate + 2 H+ + Nicotinamide adenine dinucleotide - reduced  (cytosol)
   Genes: SMa1415
   Rhea 14381, 14382; KEGG R03177; MetaNetX MNXR100083

40. 4-Guanidinobutanoate amidinohydrolase (GUDBUTNAH), EC 3.5.3.7
   4 Guanidinobutanoate + H2O => 4-Aminobutanoate + Urea  (cytosol)
   Genes: SMc01967
   Rhea 19501, 19502; KEGG R01990; MetaNetX MNXR100467

41. Adenosylmethionine decarboxylase (ADMDC), EC 4.1.1.50
   S-Adenosyl-L-methionine + H+ => S-Adenosylmethioninamine + CO2  (cytosol)
   Rhea 15981, 15982; KEGG R00178; MetaNetX MNXR95455

42. Agmatinase (AGMT), EC 3.5.3.11
   Agmatine + H2O => Putrescine + Urea  (cytosol)
   Genes: SMa1711 or SMc01802
   Rhea 13929, 13930; KEGG R01157; MetaNetX MNXR95554

43. Aminopeptidase (pro-gly) (AMPTASEPG)
   H2O + L-Prolinylglycine => Glycine + L-Proline  (cytosol)
   Genes: SMc00585 or SMc02370 or SMc02825
   Rhea 28799, 28800; MetaNetX MNXR95829

44. Arginine decarboxylase (ARGDCpp), EC 4.1.1.19
   L-Arginine + H+ => Agmatine + CO2  (periplasm)
   Rhea 17641, 17642; KEGG R00566; MetaNetX MNXR95940

45. Carbamoyl-phosphate synthase (glutamine-hydrolysing) (CBPS), EC 6.3.5.5
   2 ATP + L-Glutamine + H2O + Bicarbonate => 2 ADP + Carbamoyl phosphate + L-Glutamate + 2 H+ + Phosphate  (cytosol)
   Genes: SMc01215 or SMc01569 or (SM_b21227 and SMc01215) or (SMc01215 and SMc01569)
   Rhea 18633, 18634; KEGG R00575; MetaNetX MNXR96485

46. L hydroxyproline reductase  NADP (HPROb), EC 1.5.1.12, 1.5.1.2
   L 1 Pyrroline 3 hydroxy 5 carboxylate + 2 H+ + Nicotinamide adenine dinucleotide phosphate - reduced <=> Trans 4 Hydroxy L proline + Nicotinamide adenine dinucleotide phosphate  (cytosol)
   KEGG R03293; MetaNetX MNXR100699

47. L-1-pyrroline-3-hydroxy-5-carboxylate dehydrogenase (PHCD), EC 1.2.1.88, 1.5.1.12
   L 1 Pyrroline 3 hydroxy 5 carboxylate + 2 H2O + Nicotinamide adenine dinucleotide => L erythro 4 Hydroxyglutamate + H+ + Nicotinamide adenine dinucleotide - reduced  (cytosol)
   Rhea 31155, 31156; KEGG R04444; MetaNetX MNXR102616

48. L erythro 4 Hydroxyglutamate2 oxoglutarate aminotransferase (EHGLAT), EC 2.6.1.23
   2-Oxoglutarate + L erythro 4 Hydroxyglutamate => 4 Hydroxy 2 oxoglutarate + L-Glutamate  (cytosol)
   Genes: SMc01578 or SMc02251
   MetaNetX MNXR97908

49. PY5CCR
   L 1 Pyrroline 3 hydroxy 5 carboxylate + Nicotinamide adenine dinucleotide - reduced + 2 H+ => Trans 4 Hydroxy L proline + Nicotinamide adenine dinucleotide  (cytosol)
   Genes: SMc02677

50. PY5CCR2
   L 1 Pyrroline 3 hydroxy 5 carboxylate + Nicotinamide adenine dinucleotide phosphate - reduced + 2 H+ => Trans 4 Hydroxy L proline + Nicotinamide adenine dinucleotide phosphate  (cytosol)
   Genes: SMc02677

Genes: SM_b21186, SMc02138, SMc02413, SMa0796, SMa1415, SMa1731, SMa2213, SMc00094, SMc01588, SMc01656, SMc01971, SMc02689, SMc01726, SMc02450, SM_b21279, SMa1836, SMc02256, SMa1711, SMc01802, SMc01801, SMc00585, SMc02370, SMc02825, SMa1670, SM_b21094, SMc00725, SMc00659, SMc03826, SMc02262, SMc01215, SMc01569, SM_b21227, SMc01578, SMc02251, SMc03777, SMc03252, SMc03776, SMc01967, SMc00395, SM_b20623, SM_b20624, SM_b21301, SMc02263, SMc02137, SMa0695, SM_b20433, SM_b21494, SMa0486, SMa1871, SMa0680, SMc02983, SMc02181, SMc02677, SM_b20268, SM_b21134, SMc00906, SMa1855, SMa0805, SMa1848, SMc02780, SM_b20378, SM_b20424, SM_b21539